all_models_refined (auz107/DS_Lab): Methionine Salvage Pathway
Organism: Helicobacter pylori
5 reactions and 1 gene.

1. _2,3-diketo-5-methylthio-1-phosphopentane degradation reaction (DKMPPD)
   2,3-diketo-5-methylthio-1-phosphopentane + H2O + O2 -> 2-keto-4-methylthiobutyrate + Formate + 2 H+ + Phosphate  (cytosol)

2. _2-keto-4-methylthiobutyrate transamination (UNK2)
   2-keto-4-methylthiobutyrate + L-Glutamine + H+ -> L-Glutamate + L-Methionine  (cytosol)

3. methylthioadenosine nucleosidase (MTAN), EC 3.2.2.16, 3.2.2.9
   5-Methylthioadenosine + H2O -> 5-Methylthio-D-ribose + Adenine  (cytosol)
   Genes: HP0089

4. _5-methylthioribose kinase (MTRK), EC 2.7.1.100
   5-Methylthio-D-ribose + ATP -> 5-Methylthio-5-deoxy-D-ribose 1-phosphate + ADP + H+  (cytosol)

5. _5-methylthioribose-1-phosphate isomerase (MTRI), EC 5.3.1.23
   5-Methylthio-5-deoxy-D-ribose 1-phosphate <-> 5-Methylthio-5-deoxy-D-ribulose 1-phosphate  (cytosol)